AGORA2 Escherichia coli TW06591: NAD metabolism
Organism: Escherichia coli TW06591
18 reactions and 16 genes.

1. L-aspartate oxidase, EC 1.4.3.16
   L-aspartate + H2O + O2 => Hydrogen peroxide + Ammonium + Oxaloacetate  (cytosol)
   Genes: ECTW06591_RS10565

2. L-aspartate oxidase, EC 1.4.3.16
   L-aspartate + Fumarate => H+ + Iminoaspartate + Succinate  (cytosol)

3. quinolinate synthase, EC 4.1.99.-
   Dihydroxyacetone phosphate + Iminoaspartate => 2 H2O + phosphate + quinolinate(2-)  (cytosol)
   Genes: 1005515.3.561.peg

4. Nicotinate-Nucleotide Diphosphorylase (Carboxylating), EC 2.4.2.19
   2 H+ + 5-Phospho-alpha-D-ribose 1-diphosphate + quinolinate(2-) => CO2 + Nicotinate D-ribonucleotide + Diphosphate  (cytosol)
   Genes: 1005515.3.5279.peg

5. Nicotinate-Nucleotide Adenylyltransferase, EC 2.7.7.1, 2.7.7.18
   ATP + H+ + Nicotinate D-ribonucleotide => Deamino-NAD+ + Diphosphate  (cytosol)
   Genes: 1005515.3.453.peg

6. NAD synthase (nh3), EC 6.3.1.5, 6.3.5.1
   ATP + Deamino-NAD+ + Ammonium => AMP + H+ + NAD+ + Diphosphate  (cytosol)
   Genes: 1005515.3.2126.peg

7. Nicotinate-nucleotide dimethylbenzimidazole phosphoribosyltransferase, EC 2.4.2.21
   5,6-Dimethylbenzimidazole + Nicotinate D-ribonucleotide => N1-(5-Phospho-alpha-D-ribosyl)-5,6-dimethylbenzimidazole + H+ + Nicotinate  (cytosol)
   Genes: ECTW06591_RS13655

8. NAPRTase, EC 2.4.2.11
   H+ + Nicotinate + 5-Phospho-alpha-D-ribose 1-diphosphate => Nicotinate D-ribonucleotide + Diphosphate  (cytosol)
   Genes: ECTW06591_RS20860

9. Nicotinate D-Ribonucleotide Phosphohydrolase, EC 3.1.3.-, 3.1.3.5
   H2O + Nicotinate D-ribonucleotide => Nicotinate D-ribonucleoside + phosphate  (cytosol)
   Genes: ECTW06591_RS23780

10. nucleotide phosphatase, EC 2.4.2.1
   H+ + Nicotinate + alpha-D-Ribose 1-phosphate <=> Nicotinate D-ribonucleoside + phosphate  (cytosol)
   Genes: ECTW06591_RS01425

11. L-aspartate oxidase, EC 1.4.3.16
   L-aspartate + O2 => Hydrogen peroxide + H+ + Iminoaspartate  (cytosol)
   Genes: 1005515.3.3208.peg

12. NAD Kinase, EC 2.7.1.23
   ATP + NAD+ => ADP + H+ + NADP+  (cytosol)
   Genes: ECTW06591_RS10365

13. NAD kinase (dTTP), EC 2.7.1.23
   dTTP + NAD+ => dTDP + H+ + NADP+  (cytosol)
   Genes: ECTW06591_RS10365

14. nicotinamide-nucleotide adenylyltransferase, EC 2.7.7.1, 2.7.7.18
   ATP + H+ + NMN => NAD+ + Diphosphate  (cytosol)
   Genes: ECTW06591_RS01395

15. NMN phosphatase, EC 3.1.3.2
   ADP + H+ + NMN => ATP + N-Ribosylnicotinamide  (cytosol)
   Genes: ECTW06591_RS01395

16. Purine-Nucleoside Phosphorylase, EC 2.4.2.-, 2.4.2.1
   phosphate + N-Ribosylnicotinamide <=> H+ + Nicotinamide + alpha-D-Ribose 1-phosphate  (cytosol)
   Genes: ECTW06591_RS01425

17. nicotinamidase, EC 3.5.1.19
   H2O + Nicotinamide => Nicotinate + Ammonium  (cytosol)
   Genes: ECTW06591_RS15290

18. NAD(P) transhydrogenase (B-specific), EC 1.6.1.1
   NAD+ + NADPH <=> NADH + NADP+  (cytosol)
   Genes: ECTW06591_RS03650 or ECTW06591_RS16110 or ECTW06591_RS16115

Genes: ECTW06591_RS10565, 1005515.3.3208.peg, ECTW06591_RS10365, 1005515.3.2126.peg, ECTW06591_RS20860, ECTW06591_RS01395, ECTW06591_RS15290, 1005515.3.453.peg, ECTW06591_RS13655, 1005515.3.5279.peg, ECTW06591_RS01425, ECTW06591_RS23780, 1005515.3.561.peg, ECTW06591_RS03650, ECTW06591_RS16110, ECTW06591_RS16115